One subsystem of Neisseria bacilliformis 914 NLAC 0 29744 674333 (ModelSEED/AGORA2_models), a genome-scale metabolic model of Neisseria bacilliformis: 33 reactions and 18 genes.
The model file names no subsystems; reactions are grouped by the subsystem or pathway that their identifiers have in BiGG, VMH, KEGG or MetaCyc, so a group may be only a fragment of its pathway.

1. Adenylate Kinase, EC 2.7.4.3
   AMP + ATP <-> 2 ADP  (cytoplasm)
   Genes: ADE87_RS02335

2. ADPribose Diphosphatase, EC 3.6.1.13
   ADPribose + Water -> AMP + 2 proton + alpha-D-Ribose 5-phosphate  (cytoplasm)
   Genes: ADE87_RS03150

3. Adenine Phosphoribosyltransferase, EC 2.4.2.7, 2.4.2.8
   Adenine + 5-Phospho-alpha-D-ribose 1-diphosphate -> AMP + Diphosphate  (cytoplasm)
   Genes: ADE87_RS02270

4. Ap4A hydrolase, EC 3.6.1.41
   P(1),P(4)-bis(5-adenosyl) tetraphosphate(4-) + Water -> 2 ADP + 2 proton  (cytoplasm)
   Genes: ADE87_RS05705

5. Cytidylate Kinase (CMP), EC 2.7.4.14, 2.7.4.25
   ATP + CMP <-> ADP + CDP  (cytoplasm)
   Genes: ADE87_RS09770

6. Nucleoside-Diphosphate Kinase (ATP:CDP), EC 2.7.4.6
   ATP + CDP <-> ADP + CTP  (cytoplasm)
   Genes: ADE87_RS09790

7. ribonucleoside-triphosphate reductase (CTP), EC 1.17.4.2
   CTP + Reduced thioredoxin -> dCTP + Water + Oxidized thioredoxin  (cytoplasm)
   Genes: ADE87_RS02580

8. dCTP deaminase, EC 3.5.4.13
   dCTP + Water + proton -> dUTP + Ammonium  (cytoplasm)
   Genes: ADE87_RS06695

9. DUTP Diphosphatase, EC 3.6.1.-, 3.6.1.23, 3.6.1.9
   dUTP + Water -> dUMP + proton + Diphosphate  (cytoplasm)
   Genes: ADE87_RS03580

10. 5-Nucleotidase (dUMP), EC 3.1.3.5, 3.1.3.89
   dUMP + Water -> Deoxyuridine + hydrogenphosphate  (cytoplasm)
   Genes: ADE87_RS05145

11. Thymidylate Synthase, EC 2.1.1.45
   dUMP + 5,10-Methylenetetrahydrofolate -> 7,8-Dihydrofolate + dTMP  (cytoplasm)
   Genes: ADE87_RS04365

12. DTMP Kinase, EC 2.7.4.12, 2.7.4.13, 2.7.4.9
   ATP + dTMP -> ADP + dTDP  (cytoplasm)
   Genes: ADE87_RS00010

13. Nucleoside-Diphosphate Kinase (ATP:dTDP), EC 2.7.4.6
   ATP + dTDP <-> ADP + dTTP  (cytoplasm)
   Genes: ADE87_RS09790

14. Nucleoside-Diphosphate Kinase (ATP:dUDP), EC 2.7.4.6
   ATP + dUDP <-> ADP + dUTP  (cytoplasm)
   Genes: ADE87_RS09790

15. Nucleoside-Diphosphate Kinase (ATP:dCDP), EC 2.7.4.6
   ATP + dCDP <-> ADP + dCTP  (cytoplasm)
   Genes: ADE87_RS09790

16. Ribonucleoside-Diphosphate Reductase (CDP), EC 1.17.4.1
   CDP + Reduced thioredoxin -> dCDP + Water + Oxidized thioredoxin  (cytoplasm)
   Genes: ADE87_RS06825 or ADE87_RS06835

17. Cytidylate Kinase (dCMP), EC 2.7.4.13, 2.7.4.14, 2.7.4.25
   ATP + dCMP <-> ADP + dCDP  (cytoplasm)
   Genes: ADE87_RS09770

18. Deoxyguanylate Kinase (dGMP:ATP), EC 2.7.4.12, 2.7.4.13, 2.7.4.8
   ATP + dGMP <-> ADP + dGDP  (cytoplasm)
   Genes: ADE87_RS02275

19. Nucleoside-Diphosphate Kinase (ATP:dGDP), EC 2.7.4.6
   ATP + dGDP <-> ADP + dGTP  (cytoplasm)
   Genes: ADE87_RS09790

20. Nucleoside triphosphate tripolyhydrolase, EC 3.1.5.1
   dGTP + Water -> Deoxyguanosine + triphosphate(5-)  (cytoplasm)
   Genes: ADE87_RS09115

21. Guanylate Kinase (GMP:ATP), EC 2.7.4.8
   ATP + GMP <-> ADP + GDP  (cytoplasm)
   Genes: ADE87_RS02275

22. Nucleoside-Diphosphate Kinase (ATP:GDP), EC 2.7.4.6
   ATP + GDP <-> ADP + GTP  (cytoplasm)
   Genes: ADE87_RS09790

23. Nucleoside-Diphosphate Kinase (ATP:UDP), EC 2.7.4.6
   ATP + UDP <-> ADP + UTP  (cytoplasm)
   Genes: ADE87_RS09790

24. ribonucleoside-triphosphate reductase (UTP), EC 1.17.4.2
   Reduced thioredoxin + UTP -> dUTP + Water + Oxidized thioredoxin  (cytoplasm)
   Genes: ADE87_RS02580

25. Nicotinate-Nucleotide Adenylyltransferase, EC 2.7.7.1, 2.7.7.18
   ATP + proton + Nicotinate D-ribonucleotide -> Deamino-NAD+ + Diphosphate  (cytoplasm)
   Genes: ADE87_RS00210

26. Ribonucleoside-Diphosphate Reductase (ADP), EC 1.17.4.1
   ADP + Reduced thioredoxin -> dADP + Water + Oxidized thioredoxin  (cytoplasm)
   Genes: ADE87_RS06825 or ADE87_RS06835

27. Nucleoside-Diphosphate Kinase (ATP:dADP), EC 2.7.4.6
   ATP + dADP <-> ADP + dATP  (cytoplasm)
   Genes: ADE87_RS09790

28. Ribonucleoside-Diphosphate Reductase (GDP), EC 1.17.4.1
   GDP + Reduced thioredoxin -> dGDP + Water + Oxidized thioredoxin  (cytoplasm)
   Genes: ADE87_RS06825 or ADE87_RS06835

29. Ribonucleoside-Diphosphate Reductase (UDP), EC 1.17.4.1
   Reduced thioredoxin + UDP -> dUDP + Water + Oxidized thioredoxin  (cytoplasm)
   Genes: ADE87_RS06825 or ADE87_RS06835

30. ribonucleoside-triphosphate reductase (ATP), EC 1.17.4.2
   ATP + Reduced thioredoxin -> dATP + Water + Oxidized thioredoxin  (cytoplasm)
   Genes: ADE87_RS02580

31. ribonucleoside-triphosphate reductase (GTP), EC 1.17.4.2
   GTP + Reduced thioredoxin -> dGTP + Water + Oxidized thioredoxin  (cytoplasm)
   Genes: ADE87_RS02580

32. uracil phosphoribosyltransferase, EC 2.4.2.9
   5-Phospho-alpha-D-ribose 1-diphosphate + uracil -> Diphosphate + UMP  (cytoplasm)
   Genes: unknown gene and ADE87_RS03380

33. UMP Kinase, EC 2.7.4.14, 2.7.4.22, 2.7.4.4
   ATP + UMP <-> ADP + UDP  (cytoplasm)

Subsystem: Nucleotide Salvage Pathway